One subsystem of scoGEM, a genome-scale metabolic model of Streptomyces coelicolor A3(2): 4 reactions and 4 genes.
The model file names no subsystems; reactions are grouped by the subsystem or pathway that their identifiers have in BiGG, VMH, KEGG or MetaCyc, so a group may be only a fragment of its pathway.

1. cadaverine hydroxylase
   1,5-Diaminopentane + Hydrogen-donor + O2 -> Hydrogen-acceptor + H2O + H+ + N-hydroxycadaverine  (cytoplasm)
   Genes: SCO2016 or SCO2783

2. hydroxycadaverine acyl transferase;hydroxycadaverine succinyl-transferase
   N-hydroxycadaverine + Succinyl-CoA -> CoA + N-hydroxy-N-succinylcadaverine  (cytoplasm)
   Genes: SCO2784

3. desferrioxamine G1 synthetase
   ATP + 3 N-hydroxy-N-succinylcadaverine -> AMP + desferrioxamineG1 + H2O + H+ + Diphosphate  (cytoplasm)
   Genes: SCO2785

4. desferrioxamine cyclase
   ATP + desferrioxamineG1 -> AMP + Ferrioxamine E (unloaded) + H+ + Diphosphate  (cytoplasm)
   Genes: SCO2785

Subsystem: desferrioxamine E biosynthesis